One subsystem of AGORA 1.03 Campylobacter coli JV20, a genome-scale metabolic model of Campylobacter coli JV20: 7 reactions and 4 genes.

- D-Fructose 1-phosphate <=> Dihydroxyacetone phosphate + D-Glyceraldehyde in the cytosol. D-Fructose 1-Phosphate D-Glyceraldehyde-3-Phosphate-Lyase (EC 4.1.2.13), encoded by 864566.3.peg.60.
- L-Fuculose 1-phosphate <=> Dihydroxyacetone phosphate + (S)-lactaldehyde in the cytosol. L-fuculose 1-phosphate aldolase (EC 4.1.2.17), no gene assigned.
- L-fucose <=> L-fuculose in the cytosol. L-fucose isomerase (EC 5.3.1.3), no gene assigned.
- ATP + L-fuculose => ADP + L-Fuculose 1-phosphate + proton in the cytosol. L-fuculokinase (EC 2.7.1.51), no gene assigned.
- GDP-alpha-D-mannose(2-) => GDP-4-dehydro-6-deoxy-alpha-D-mannose(2-) + Water in the cytosol. GDP-D-Mannose Dehydratase (EC 4.2.1.47), encoded by 864566.3.peg.1113.
- GDP-4-dehydro-6-deoxy-alpha-D-mannose(2-) + proton + Nicotinamide adenine dinucleotide phosphate - reduced => GDP-L-fucose(2-) + Nicotinamide adenine dinucleotide phosphate in the cytosol. GDP-L-Fucose Synthase (EC 1.1.1.271), encoded by 864566.3.peg.1112.
- D-Mannose 1-phosphate <=> D-Mannose 6-phosphate in the cytosol. Phosphomannomutase (EC 5.4.2.8), encoded by 864566.3.peg.1648.

Genes: 864566.3.peg.60, 864566.3.peg.1112, 864566.3.peg.1113, 864566.3.peg.1648

Subsystem: Fructose and mannose metabolism